One subsystem of AGORA2 Helicobacter pylori HP250AFiV, a genome-scale metabolic model of Helicobacter pylori HP250AFiV, version 2.01: 3 reactions and 4 genes.
Reactions are grouped by the subsystem they have in other AGORA2 strains.

reaction | equation | compartment | EC | gene rule | PMID
Inositol-1, 4, 5-Trisphosphate 3-Kinase | ATP + 1D-myo-inositol 1,4,5-trisphosphate(6-) → ADP + H+ + 1D-myo-inositol 1,3,4,5-tetrakisphosphate(8-) | cytoplasm | - | HMPREF1440_RS09130 or WP_001949946.1 | -
myo-Inositol-hexakisphosphate 6-phosphohydrolase | H2O + myo-inositol hexakisphosphate(12-) ⇌ myo-inositol 1,3,4,5,6-pentakisphosphate(10-) + phosphate | cytoplasm | - | HMPREF1440_RS05795 | -
ATP:1-phosphatidyl-1D-myo-inositol-4-phosphate 5-phosphotransferase | ATP + 1-phosphatidyl-1D-myo-inositol 4-phosphate(3-) ⇌ ADP + H+ + phosphatidylinositol 4,5-bisphosphate | cytoplasm | - | WP_001164295.1 | -

Subsystem: Inositol phosphate metabolism